Purine metabolism in Haemophilus influenzae 2019
Subsystem of 1232659.5 (emmamglass/PATHGENN), a genome-scale metabolic model of Haemophilus influenzae 2019. It holds 75 reactions and 65 genes.
The model file names no subsystems; reactions are grouped by the subsystem or pathway that their identifiers have in BiGG, VMH, KEGG or MetaCyc, so a group may be only a fragment of its pathway.
The model names genes by KEGG entries, such as rru:Rru_A3319. These are probably homologs, not this organism's own genes.

1. Xmp:Pyrophosphate Phosphoribosyltransferase (rxn33365_c), EC 2.4.2.22, 2.4.2.8
   PRPP + XAN -> XMP + PPi + H+  (cytosol)
   Genes: rru:Rru_A3319 or hin:HI0674 or hin:HI1153

2. Xanthosine 5'-Phosphate Phosphohydrolase (rxn33762_c), EC 3.1.3.5
   H2O + XMP -> Xanthosine + Phosphate  (cytosol)
   Genes: bana:BARAN1_0251 or hiu:HIB_08310 or hit:NTHI0303 or hiw:NTHI477_00146 or hip:CGSHiEE_04680 or vne:CFK40_00060

3. IMP dehydrogenase (rxn27944_c), EC 1.1.1.205
   H2O + NAD + IMP <-> NADH + H+ + XMP  (cytosol)
   Genes: cbla:CBLAS_0458 or hin:HI0221

4. Gmp Synthetase (rxn27919_c), EC 6.3.4.1, 6.3.5.2
   ATP + NH3 + XMP -> PPi + AMP + 3 H+ + GMP  (cytosol)
   Genes: hia:H733_0116

5. 5'-AMP nucleotidase (rxn30908_c), EC 3.1.3.5
   H2O + GMP <-> Guanosine + Phosphate  (cytosol)
   Genes: bana:BARAN1_0251 or hiu:HIB_08310 or hit:NTHI0303 or hiw:NTHI477_00146 or hip:CGSHiEE_04680 or vne:CFK40_00060

6. Guanylate Kinase (rxn32176_c), EC 2.7.4.8
   ATP + H+ + GMP <-> ADP + GDP  (cytosol)
   Genes: hin:HI1743

7. GMP synthase (rxn38134_c), EC 6.3.5.2
   H2O + ATP + L-Glutamine + XMP -> PPi + AMP + L-Glutamate + 3 H+ + GMP  (cytosol)
   Genes: hia:H733_0116

8. Diphosphate 5-Phospho-Alpha-D-Ribosyltransferase (rxn32386_c), EC 2.4.2.22, 2.4.2.7, 2.4.2.8
   Guanine + PRPP -> GMP + PPi + H+  (cytosol)
   Genes: rru:Rru_A3319 or hin:HI0674 or syf:Synpcc7942_2454 or hil:HICON_14650 or hin:HI1153

9. 5'-Nucleotidase (rxn31973_c), EC 3.1.3.5
   H2O + AMP -> Adenosine + Phosphate  (cytosol)
   Genes: bana:BARAN1_0251 or hiu:HIB_08310 or hit:NTHI0303 or hiw:NTHI477_00146 or hip:CGSHiEE_04680 or vne:CFK40_00060

10. Purine Nucleoside Phosphorylase (rxn30188_c), EC 2.4.2.1
   Phosphate + Adenosine <-> Adenine + Ribose 1-phosphate  (cytosol)
   Genes: hiq:CGSHiGG_05840

11. Deoxyadenosine:orthophosphate ribosyltransferase (rxn01859_c), EC 2.4.2.1
   Adenine + deoxyribose-1-phosphate -> Phosphate + Deoxyadenosine  (cytosol)
   Genes: hiq:CGSHiGG_05840

12. ADENPRIBOSYLTRAN-RXN (rxn38024_c), EC 2.4.2.7, 2.4.2.8
   PRPP + Adenine -> PPi + AMP + H+  (cytosol)
   Genes: syf:Synpcc7942_2454 or hil:HICON_14650 or hin:HI1153

13. Inosine:Phosphate Alpha-D-Ribosyltransferase (rxn01358_c), EC 2.4.2.1, 2.4.2.15
   HYXN + Ribose 1-phosphate -> Phosphate + Inosine  (cytosol)
   Genes: hiq:CGSHiGG_05840

14. 5'-AMP nucleotidase (rxn30907_c), EC 3.1.3.5, 3.1.3.99
   H2O + IMP <-> Inosine + Phosphate  (cytosol)
   Genes: bana:BARAN1_0251 or hiu:HIB_08310 or hit:NTHI0303 or hiw:NTHI477_00146 or hip:CGSHiEE_04680 or vne:CFK40_00060

15. Xanthosine:Orthophosphate Ribosyltransferase (rxn33382_c), EC 2.4.2.-, 2.4.2.1
   XAN + Ribose 1-phosphate -> Phosphate + Xanthosine  (cytosol)
   Genes: hiq:CGSHiGG_05840

16. Purine Nucleoside Phosphorylase (rxn30189_c), EC 2.4.2.1, 2.4.2.15
   Guanine + Ribose 1-phosphate -> Phosphate + Guanosine  (cytosol)
   Genes: hiq:CGSHiGG_05840

17. 2'-Deoxyadenosine 5'-monophosphate phosphohydrolase (rxn33474_c), EC 3.1.3.5
   dAMP + H2O -> Deoxyadenosine + Phosphate  (cytosol)
   Genes: bana:BARAN1_0251 or hiu:HIB_08310 or hit:NTHI0303 or hiw:NTHI477_00146 or hip:CGSHiEE_04680 or vne:CFK40_00060

18. Adenylate Cyclase, Nucleus (rxn35429_c), EC 4.6.1.1
   ATP -> cAMP + PPi + H+  (cytosol)
   Genes: lfs:HFV01_24045 or hik:HifGL_001612 or oni:Osc7112_5017 or rhl:LPU83_pLPU83d0820

19. Adenosine 3',5'-Phosphate 5'-Nucleotidohydrolase, Nucleus (rxn35432_c), EC 3.1.4.17, 3.1.4.53
   H2O + cAMP -> AMP + H+  (cytosol)
   Genes: hiw:NTHI477_01513

20. Guanylate Cyclase, Nucleus (rxn35443_c), EC 4.6.1.1, 4.6.1.2
   GTP -> cGMP + PPi + H+  (cytosol)
   Genes: lfs:HFV01_24045 or hik:HifGL_001612 or oni:Osc7112_5017 or rhl:LPU83_pLPU83d0820

21. APS:ATP adenylyltransferase (rxn35431_c), EC 2.7.7.53
   APS + ATP -> Sulfate + AppppA + H+  (cytosol)
   Genes: pfi:PFC_04760

22. Bis(5'-Nucleosyl)-Tetraphosphatase (Symmetrical) (rxn35438_c), EC 3.6.1.41
   H2O + AppppA <-> 2 ADP  (cytosol)
   Genes: hiw:NTHI477_01663

23. ADP:ATP adenylyltransferase (rxn35428_c), EC 2.7.7.53
   ATP + ADP -> Phosphate + H+ + AppppA  (cytosol)
   Genes: pfi:PFC_04760

24. 5-carboxyamino-1-(5-phospho-D-ribosyl)imidazole carboxymutase (rxn05115_c), EC 5.4.99.18
   5'-Phosphoribosyl-4-carboxy-5-aminoimidazole -> 5-phosphoribosyl-5-carboxyaminoimidazole + H+  (cytosol)
   Genes: hiz:R2866_1152

25. 3.6.4.9-RXN (rxn38233_c), EC 3.6.1.15, 3.6.1.3, 3.6.1.5
   H2O + ATP -> ADP + Phosphate + H+  (cytosol)
   Genes: hit:NTHI0591 or cad:Curi_c01370 or gps:C427_1952 or gms:SOIL9_02260 or van:VAA_01845 or hiz:R2866_0290

26. GTP diphosphohydrolase (diphosphate-forming) (rxn33568_c), EC 3.6.1.19, 3.6.1.8
   H2O + GTP -> PPi + 2 H+ + GMP  (cytosol)
   Genes: hit:NTHI0591 or hif:HIBPF_02030 or cst:CLOST_0588

27. ATP Pyrophosphatase (rxn33891_c), EC 3.6.1.8
   H2O + ATP -> PPi + AMP + 2 H+  (cytosol)
   Genes: hit:NTHI0591

28. Deoxyguanosine:orthophosphate ribosyltransferase (rxn01446_c), EC 2.4.2.1, 2.4.2.4
   deoxyribose-1-phosphate + Guanine -> Phosphate + Deoxyguanosine  (cytosol)
   Genes: hiq:CGSHiGG_05840

29. dGTP triphosphohydrolase (rxn01352_c), EC 3.1.5.1
   H2O + dGTP <-> Deoxyguanosine + H+ + Triphosphate  (cytosol)
   Genes: hip:CGSHiEE_04235

30. Deoxyinosine:orthophosphate ribosyltransferase (rxn01985_c), EC 2.4.2.1, 2.4.2.4
   HYXN + deoxyribose-1-phosphate -> Deoxyinosine + Phosphate  (cytosol)
   Genes: hiq:CGSHiGG_05840

31. 1-(5'-Phosphoribosyl)-5-Amino-4-Imidazolecarboxamide:Pyrophosphate Phosphoribosyltransferase (rxn03039_c), EC 2.4.2.7
   5-Amino-4-imidazolecarboxyamide + PRPP -> AICAR + PPi + H+  (cytosol)
   Genes: syf:Synpcc7942_2454 or hil:HICON_14650

32. 10-Formyltetrahydrofolate:5'-phosphoribosyl-5-amino-4- (rxn27692_c), EC 2.1.2.3
   10-Formyltetrahydrofolate + AICAR <-> Tetrahydrofolate + FAICAR  (cytosol)
   Genes: hih:NF38_00540

33. Phosphoribosylglycinamide Formyltransferase (rxn32750_c), EC 2.1.2.2
   10-Formyltetrahydrofolate + GAR <-> H+ + Tetrahydrofolate + N-Formyl-GAR  (cytosol)
   Genes: hip:CGSHiEE_04720

34. Phosphoribosylformylglycinamidine Synthase (rxn32174_c), EC 6.3.5.3
   H2O + ATP + L-Glutamine + N-Formyl-GAR -> ADP + Phosphate + L-Glutamate + H+ + 5'-Phosphoribosylformylglycinamidine  (cytosol)
   Genes: hit:NTHI0909

35. Phosphoribosylformylglycinamidine Cyclo-Ligase (rxn32851_c), EC 6.3.3.1
   5'-Phosphoribosylformylglycinamidine + ATP <-> ADP + Phosphate + H+ + AIR  (cytosol)
   Genes: hiq:CGSHiGG_01015

36. 5-Amino-1-(5-Phospho-D-Ribosyl)Imidazole:Carbon-Dioxide Ligase (Adp-Forming) (rxn05114_c), EC 6.3.4.18
   AIR + ATP + H2CO3 -> 5-phosphoribosyl-5-carboxyaminoimidazole + ADP + Phosphate + 2 H+  (cytosol)
   Genes: hil:HICON_00510

37. IMP 1,2-hydrolase (decyclizing) (rxn30710_c), EC 2.1.2.3, 3.5.4.10
   FAICAR -> H2O + IMP  (cytosol)
   Genes: hih:NF38_00540

38. ADENYLOSUCCINATE-SYNTHASE-RXN (rxn27686_c), EC 6.3.4.4
   GTP + L-Aspartate + IMP -> Phosphate + GDP + 2 H+ + Adenylosuccinate  (cytosol)
   Genes: hit:NTHI1407

39. 6-N-(1,2-dicarboxyethyl)AMP AMP-lyase (rxn27708_c), EC 4.3.2.2
   Adenylosuccinate <-> AMP + Fumarate  (cytosol)
   Genes: psts:E05_36400 or hiu:HIB_07680

40. 6-N-(1,2-Dicarboxyethyl)Amp Amp-Lyase (rxn35698_c), EC 4.3.2.2
   SAICAR <-> Fumarate + AICAR  (cytosol)
   Genes: psts:E05_36400 or hiu:HIB_07680

41. Atp:Damp Phosphotransferase (rxn32473_c), EC 2.7.4.11, 2.7.4.3
   ATP + H+ + dAMP <-> ADP + dADP  (cytosol)
   Genes: hin:HI0349

42. 2'-Deoxyadenosine 5'-diphosphate:oxidized-thioredoxin (rxn30428_c), EC 1.17.4.1
   ADP + trdrd <-> H2O + dADP + trdox  (cytosol)
   Genes: hit:NTHI1961 or hin:HI1660

43. dATP:pyruvate 2-O-phosphotransferase (rxn35439_c), EC 2.7.1.40
   Phosphoenolpyruvate + H+ + dADP <-> Pyruvate + dATP  (cytosol)
   Genes: hih:NF38_07660

44. GTP:pyruvate 2-O-phosphotransferase (rxn35442_c), EC 2.7.1.40
   GDP + Phosphoenolpyruvate + H+ <-> Pyruvate + GTP  (cytosol)
   Genes: hih:NF38_07660

45. dATP:pyruvate O2-phosphotransferase (rxn35430_c), EC 2.7.1.40
   Phosphoenolpyruvate + H+ + dGDP <-> Pyruvate + dGTP  (cytosol)
   Genes: hih:NF38_07660

46. Dgdp Phosphotransferase (rxn33383_c), EC 2.7.4.6
   ATP + dGDP <-> ADP + dGTP  (cytosol)
   Genes: hip:CGSHiEE_07650

47. 2'-Deoxyguanosine 5'-triphosphate diphosphohydrolase (rxn32974_c), EC 3.6.1.-, 3.6.1.19
   H2O + dGTP -> PPi + 2 H+ + dGMP  (cytosol)
   Genes: hif:HIBPF_02030 or cst:CLOST_0588

48. 2'-Deoxyguanosine 5'-monophosphate phosphohydrolase (rxn32378_c), EC 3.1.3.5
   dGMP + H2O -> Deoxyguanosine + Phosphate  (cytosol)
   Genes: bana:BARAN1_0251 or hiu:HIB_08310 or hit:NTHI0303 or hiw:NTHI477_00146 or hip:CGSHiEE_04680 or vne:CFK40_00060

49. Dgmp Phosphotransferase (rxn32939_c), EC 2.7.4.12, 2.7.4.8
   ATP + H+ + dGMP <-> ADP + dGDP  (cytosol)
   Genes: hin:HI1743

50. 2'-Deoxyguanosine 5'-diphosphate:oxidized-thioredoxin (rxn30429_c), EC 1.17.4.1
   GDP + trdrd <-> H2O + dGDP + trdox  (cytosol)
   Genes: hit:NTHI1961 or hin:HI1660

51. Dadp Phosphotransferase (rxn31847_c), EC 2.7.4.6
   ATP + dADP <-> ADP + dATP  (cytosol)
   Genes: hip:CGSHiEE_07650

52. Adenylokinase (rxn27685_c), EC 2.7.4.3
   ATP + AMP + H+ <-> 2 ADP  (cytosol)
   Genes: hin:HI0349

53. Gtp Diphosphokinase (rxn33193_c), EC 2.7.6.5
   ATP + GTP <-> AMP + 2 H+ + Guanosine 5'-triphosphate,3'-diphosphate  (cytosol)
   Genes: hiu:HIB_19180 or hik:HifGL_000111

54. Guanosine-5'-Triphosphate,3'-Diphosphate Pyrophosphatase (rxn33412_c), EC 3.6.1.11, 3.6.1.40
   Guanosine 5'-triphosphate,3'-diphosphate + H2O -> Guanosine 3',5'-bis(diphosphate) + Phosphate + H+  (cytosol)
   Genes: hiw:NTHI477_01792 or cthi:THC_1650 or tav:G4V39_10830

55. Guanosine-3',5'-bis(diphosphate) 3'-pyrophosphohydrolase (rxn33062_c), EC 3.1.7.2
   H2O + Guanosine 3',5'-bis(diphosphate) -> PPi + GDP  (cytosol)
   Genes: hiu:HIB_19180

56. Hypoxanthine Phosphoribosyltransferase (rxn32969_c), EC 2.4.2.8
   PRPP + HYXN -> PPi + H+ + IMP  (cytosol)
   Genes: hin:HI1153

57. Sulfate Adenylyltransferase (rxn33490_c), EC 2.7.7.4
   PPi + APS -> ATP + Sulfate  (cytosol)
   Genes: pla:Plav_3064 or nio:NITINOP_1277 or gbm:Gbem_1629 or cry:B7495_10305 or cck:Ccar_10415 or rpe:RPE_1761 or palh:B1H58_11565

58. Adenylylsulfate Kinase (rxn27688_c), EC 2.7.1.25
   ATP + APS <-> 3-phosphoadenylylsulfate + ADP + H+  (cytosol)
   Genes: pla:Plav_3064 or nio:NITINOP_1277 or cck:Ccar_10415 or rpe:RPE_1761

59. ATP:carbamate phosphotransferase (rxn37674_c), EC 2.7.2.2
   ADP + 2 H+ + Carbamoylphosphate -> ATP + CO2 + NH3  (cytosol)
   Genes: hit:NTHI0734

60. Urate,Nadh:Oxygen Oxidoreductase (5-Hydroxyisourate Forming) (rxn16356_c), EC 1.14.13.113
   Urate + NADH + O2 + H+ -> 5-Hydroxyisourate + H2O + NAD  (cytosol)
   Genes: kgy:EHF36_08190

61. Adp-Ribose Pyrophosphatase (rxn28560_c), EC 3.6.1.-, 3.6.1.13, 3.6.1.21
   ADPribose + H2O -> AMP + 2 H+ + ribose-5-phosphate  (cytosol)
   Genes: hik:HifGL_001728

62. Phosphoribosylaminoimidazole-Succinocarboxamide Synthetase (rxn37546_c), EC 6.3.2.6
   ATP + L-Aspartate + 5'-Phosphoribosyl-4-carboxy-5-aminoimidazole -> ADP + Phosphate + 2 H+ + SAICAR  (cytosol)
   Genes: hin:HI1726

63. 2',3'-Cyclic GMP 3'-nucleotidohydrolase (rxn19339_c), EC 3.1.4.16
   2',3'-Cyclic GMP + H2O <-> Gp + H+  (cytosol)
   Genes: hiu:HIB_07110 or vne:CFK40_00060

64. 3'-nucleotidase (GMP) (rxn17765_c), EC 3.1.3.6
   H2O + Gp -> Phosphate + Guanosine  (cytosol)
   Genes: hiu:HIB_07110 or vne:CFK40_00060

65. 2',3'-Cyclic AMP 3'-nucleotidohydrolase (rxn19338_c), EC 3.1.4.16
   2',3'-Cyclic AMP + H2O <-> 3'-AMP + H+  (cytosol)
   Genes: hiu:HIB_07110 or vne:CFK40_00060

66. 3'-Adenosine monophosphate phosphohydrolase (rxn17763_c), EC 3.1.3.6
   H2O + 3'-AMP -> Phosphate + Adenosine  (cytosol)
   Genes: hiu:HIB_07110 or vne:CFK40_00060

67. ATP:IDP phosphotransferase (rxn33573_c), EC 2.7.4.6
   ATP + IDP <-> ADP + ITP  (cytosol)
   Genes: hip:CGSHiEE_07650

68. Inosine 5'-triphosphate pyrophosphohydrolase (rxn32148_c), EC 3.6.1.-, 3.6.1.19, 3.6.1.8
   H2O + ITP -> PPi + 2 H+ + IMP  (cytosol)
   Genes: hit:NTHI0591 or hif:HIBPF_02030 or cst:CLOST_0588

69. ATP:ADP phosphatransferase (rxn14393_c)
   ->
   Genes: hip:CGSHiEE_07650 Closed in the default model.

70. Gdp Phosphotransferase (rxn33024_c), EC 2.7.4.6
   ATP + GDP <-> ADP + GTP  (cytosol)
   Genes: hip:CGSHiEE_07650

71. Atp:Didp Phosphotransferase (rxn02517_c), EC 2.7.4.6
   dIDP + ATP <-> dITP + ADP  (cytosol)
   Genes: hip:CGSHiEE_07650

72. 2'-Deoxyinosine-5'-triphosphate pyrophosphohydrolase (rxn02518_c), EC 3.6.1.-, 3.6.1.19
   H2O + dITP -> dIMP + PPi + 2 H+  (cytosol)
   Genes: hif:HIBPF_02030 or cst:CLOST_0588

73. Glutamine Ribosylpyrophosphate 5-Phosphate Amidotransferase (rxn28100_c), EC 2.4.2.14
   H2O + L-Glutamine + PRPP -> PPi + L-Glutamate + H+ + 5-Phosphoribosylamine  (cytosol)
   Genes: hit:NTHI1378

74. Phosphoribosylglycinamide Synthetase (rxn27916_c), EC 6.3.4.13
   Glycine + 5-Phosphoribosylamine + ATP -> ADP + Phosphate + GAR + H+  (cytosol)
   Genes: hit:NTHI1052

75. XTP pyrophosphohydrolase (rxn01962_c), EC 3.6.1.-, 3.6.1.19, 3.6.1.66
   XTP + H2O -> PPi + 2 H+ + XMP  (cytosol)
   Genes: hif:HIBPF_02030 or cst:CLOST_0588

Genes: hih:NF38_00540, rru:Rru_A3319, hin:HI0674, hin:HI1153, syf:Synpcc7942_2454, hil:HICON_14650, hit:NTHI1052, bana:BARAN1_0251, hiu:HIB_08310, hit:NTHI0303, hiw:NTHI477_00146, hip:CGSHiEE_04680, vne:CFK40_00060, hiw:NTHI477_01792, cthi:THC_1650, tav:G4V39_10830, lfs:HFV01_24045, hik:HifGL_001612, oni:Osc7112_5017, rhl:LPU83_pLPU83d0820, pfi:PFC_04760, hiz:R2866_1152, hit:NTHI0591, cad:Curi_c01370, gps:C427_1952, gms:SOIL9_02260, van:VAA_01845, hiz:R2866_0290, hif:HIBPF_02030, cst:CLOST_0588, hiq:CGSHiGG_05840, hip:CGSHiEE_04720, hin:HI0349, hit:NTHI1961, hin:HI1660, hiu:HIB_19180, hik:HifGL_000111, hih:NF38_07660, cbla:CBLAS_0458, hin:HI0221, pla:Plav_3064, nio:NITINOP_1277, gbm:Gbem_1629, cry:B7495_10305, cck:Ccar_10415, rpe:RPE_1761, palh:B1H58_11565, psts:E05_36400, hiu:HIB_07680, hit:NTHI0734, hin:HI1743, kgy:EHF36_08190, hit:NTHI1407, hil:HICON_00510, hik:HifGL_001728, hip:CGSHiEE_04235, hin:HI1726, hia:H733_0116, hiq:CGSHiGG_01015, hit:NTHI0909, hiw:NTHI477_01513, hiw:NTHI477_01663, hiu:HIB_07110, hip:CGSHiEE_07650, hit:NTHI1378